Fructose and mannose metabolism in Listeria monocytogenes SLCC2479
Subsystem of Path2Models BMID000000142159, a genome-scale metabolic model of Listeria monocytogenes SLCC2479. It holds 19 reactions and 47 genes.
The model assigns no subsystems; reactions are grouped by the KEGG pathway of their KEGG reaction, so a group may be only a fragment of its pathway. Arrows are two-way because the pipeline did not curate directions.

1. D-fructose-1,6-bisphosphate D-glyceraldehyde-3-phosphate-lyase (glycerone-phosphate-forming) (MNXR2184_i), EC 4.1.2.13
   D-fructofuranose 1,6-bisphosphate(4-) <=> D-glyceraldehyde 3-phosphate + glycerone phosphate  (intracellular)
   Genes: LMOSLCC2479_0359 or LMOSLCC2479_2198 or LMOSLCC2479_2199 or LMOSLCC2479_2619

2. D-glyceraldehyde-3-phosphate aldose-ketose-isomerase (MNXR5115_i), EC 5.3.1.1
   glycerone phosphate <=> D-glyceraldehyde 3-phosphate  (intracellular)
   Genes: LMOSLCC2479_0346 or LMOSLCC2479_2518

3. D-Fructose 1-phosphate D-glyceraldehyde-3-phosphate-lyase (MNXR2185_i), EC 4.1.2.13
   D-glyceraldehyde + glycerone phosphate <=> D-fructofuranose 1-phosphate(2-)  (intracellular)
   Genes: LMOSLCC2479_0359 or LMOSLCC2479_2198 or LMOSLCC2479_2199 or LMOSLCC2479_2619

4. Protein-N(pai)-phosphohistidine:sugar N(pai)-phosphotransferase (MNXR59461_i), EC 2.7.1.69
   2 H(+) + Protein histidine + D-fructofuranose 1-phosphate(2-) <=> beta-D-fructofuranose + Protein N(pi)-phospho-L-histidine  (intracellular)
   Genes: LMOSLCC2479_0357 or LMOSLCC2479_0358 or LMOSLCC2479_0400 or LMOSLCC2479_0402 or LMOSLCC2479_0427 or LMOSLCC2479_0429 or LMOSLCC2479_0638 or LMOSLCC2479_2200 or LMOSLCC2479_2202 or LMOSLCC2479_2395 or LMOSLCC2479_2811

5. Protein-N(pai)-phosphohistidine:sugar N(pai)-phosphotransferase (MNXR35750_i), EC 2.7.1.69
   2 H(+) + Protein histidine + D-sorbitol-6-phosphate <=> D-mannitol + Protein N(pi)-phospho-L-histidine  (intracellular)
   Genes: LMOSLCC2479_2875 or LMOSLCC2479_2877

6. Protein-N(pai)-phosphohistidine:sugar N(pai)-phosphotransferase (MNXR15097_i), EC 2.7.1.69
   2 H(+) + D-mannopyranose 6-phosphate(2-) + Protein histidine <=> D-mannopyranose + Protein N(pi)-phospho-L-histidine  (intracellular)
   Genes: LMOSLCC2479_0021 or LMOSLCC2479_0022 or LMOSLCC2479_0023 or LMOSLCC2479_0024 or LMOSLCC2479_0095 or LMOSLCC2479_0096 or LMOSLCC2479_0097 or LMOSLCC2479_0789 or LMOSLCC2479_0790 or LMOSLCC2479_0791 or LMOSLCC2479_0792 or LMOSLCC2479_2060 or LMOSLCC2479_2063 or LMOSLCC2479_2064 or LMOSLCC2479_2065

7. Protein-N(pai)-phosphohistidine:sugar N(pai)-phosphotransferase (MNXR16296_i), EC 2.7.1.69
   2 H(+) + D-glucitol 6-phosphate + Protein histidine <=> D-glucitol + Protein N(pi)-phospho-L-histidine  (intracellular)
   Genes: LMOSLCC2479_0549 or LMOSLCC2479_0550 or LMOSLCC2479_0551

8. ATP:D-mannose 6-phosphotransferase (MNXR2949_i), EC 2.7.1.1, 2.7.1.7
   H(+) + D-mannopyranose 6-phosphate(2-) + ADP <=> D-mannopyranose + ATP  (intracellular)
   Genes: LMOSLCC2479_0021 or LMOSLCC2479_0022 or LMOSLCC2479_0023 or LMOSLCC2479_0024 or LMOSLCC2479_0095 or LMOSLCC2479_0096 or LMOSLCC2479_0097 or LMOSLCC2479_0789 or LMOSLCC2479_0790 or LMOSLCC2479_0791 or LMOSLCC2479_0792 or LMOSLCC2479_2060 or LMOSLCC2479_2063 or LMOSLCC2479_2064 or LMOSLCC2479_2065

9. ATP:D-fructose 6-phosphotransferase (MNXR35952_i), EC 2.7.1.1, 2.7.1.4
   H(+) + ADP + beta-D-fructofuranose 6-phosphate(2-) <=> beta-D-fructofuranose + ATP  (intracellular)
   Genes: LMOSLCC2479_0821

10. ATP:D-fructose 1-phosphotransferase (MNXR20480_i), EC 2.7.1.3
   H(+) + ADP + D-fructofuranose 1-phosphate(2-) <=> beta-D-fructofuranose + ATP  (intracellular)
   Genes: LMOSLCC2479_0357 or LMOSLCC2479_0358 or LMOSLCC2479_0400 or LMOSLCC2479_0402 or LMOSLCC2479_0427 or LMOSLCC2479_0429 or LMOSLCC2479_0638 or LMOSLCC2479_2200 or LMOSLCC2479_2202 or LMOSLCC2479_2395 or LMOSLCC2479_2811

11. ATP:D-fructose-1-phosphate 6-phosphotransferase (MNXR2301_i), EC 2.7.1.56
   H(+) + D-fructofuranose 1,6-bisphosphate(4-) + ADP <=> ATP + D-fructofuranose 1-phosphate(2-)  (intracellular)
   Genes: LMOSLCC2479_2159 or LMOSLCC2479_2396

12. L-Rhamnulose-1-phosphate lactaldehyde-lyase (MNXR4634_i), EC 4.1.2.19
   (S)-lactaldehyde + glycerone phosphate <=> L-rhamnulose 1-phosphate(2-)  (intracellular)
   Genes: LMOSLCC2479_2925

13. ATP:L-rhamnulose 1-phosphotransferase (MNXR4631_i), EC 2.7.1.5
   H(+) + L-rhamnulose 1-phosphate(2-) + ADP <=> L-rhamnulose + ATP  (intracellular)
   Genes: LMOSLCC2479_2927

14. L-Rhamnose ketol-isomerase (MNXR4630_i), EC 5.3.1.14
   L-rhamnulose <=> L-rhamnopyranose  (intracellular)
   Genes: LMOSLCC2479_2926

15. L-Fuculose-1-phosphate lactaldehyde-lyase (MNXR2194_i), EC 4.1.2.17
   (S)-lactaldehyde + glycerone phosphate <=> L-fuculose 1-phosphate(2-)  (intracellular)
   Genes: LMOSLCC2479_2158

16. ATP:D-fructose-6-phosphate 1-phosphotransferase (MNXR39694_i), EC 2.7.1.11
   H(+) + D-fructofuranose 1,6-bisphosphate(4-) + ADP <=> ATP + beta-D-fructofuranose 6-phosphate(2-)  (intracellular)
   Genes: LMOSLCC2479_1633 or LMOSLCC2479_0838

17. D-Fructose-1,6-bisphosphate 1-phosphohydrolase (MNXR39683_i), EC 3.1.3.11
   H2O + D-fructofuranose 1,6-bisphosphate(4-) <=> beta-D-fructofuranose 6-phosphate(2-) + phosphate  (intracellular)
   Genes: LMOSLCC2479_0838 or LMOSLCC2479_1633

18. D-mannose-6-phosphate aldose-ketose-isomerase (MNXR35641_i), EC 5.3.1.8
   beta-D-fructofuranose 6-phosphate(2-) <=> D-mannopyranose 6-phosphate(2-)  (intracellular)
   Genes: LMOSLCC2479_2175

19. diphosphate:D-fructose-6-phosphate 1-phosphotransferase (MNXR39690_i), EC 2.7.1.90
   H(+) + D-fructofuranose 1,6-bisphosphate(4-) + phosphate <=> diphosphate(3-) + beta-D-fructofuranose 6-phosphate(2-)  (intracellular)
   Genes: LMOSLCC2479_0838 or LMOSLCC2479_1633